# Degradation of aromatic compounds - Brasilonema sennae
KEGG pathway bsen01220
Organism: Brasilonema sennae (Prokaryotes > Bacteria > Cyanobacteriota > Brasilonema)
Derived from the reference map by orthology, which does not show that the pathway is active here.
Only part of this genome's gene assignments is listed here.
Class: Pathway map

Microorganisms are known to be capable of degrading diverse chemical substances including man-made chemicals in the environment that are mostly aromatic compounds. This diagram illustrates combination patterns of reaction modules for biodegradation of aromatic compounds, consisting of three main types of ring dihydroxylation modules, followed by meta- or ortho-cleavage modules, together with an optional preprocessing module for converting methyl group to carboxyl group on the aromatic ring.

Reactions
* 1-Hydroxymethylnaphthalene => 1-Naphthaldehyde. 1-Hydroxymethylnaphthalene + NAD+ <=> 1-Naphthaldehyde + NADH + H+ (R06917, EC 1.1.1.1). Catalysed by S-(hydroxymethyl)glutathione dehydrogenase / alcohol dehydrogenase: DP114_20235.
* (2-Naphthyl)methanol => 2-Naphthaldehyde. (2-Naphthyl)methanol + NAD+ <=> 2-Naphthaldehyde + NADH + H+ (R06927, EC 1.1.1.1). Catalysed by S-(hydroxymethyl)glutathione dehydrogenase / alcohol dehydrogenase: DP114_20235.
